One subsystem of AGORA2 Escherichia coli O26 H11 str 11368, a genome-scale metabolic model of Escherichia coli O26 H11 str 11368, version 2.01: 14 reactions and 13 genes.

1. 3,4-Dihydroxy-2-butanone-4-phosphate synthase, EC 4.1.99.12
   D-ribulose 5-phosphate(2-) → 3,4-dihydroxy-2-butanone 4-phosphate + Formate + H+  (cytosol)
   Genes: 573235.3.4240_6.peg
   MetaNetX MNXR26412

2. riboflavin synthase, EC 2.5.1.9
   4-(1-D-Ribitylamino)-5-aminouracil + 3,4-dihydroxy-2-butanone 4-phosphate → 6,7-Dimethyl-8-(1-D-ribityl)lumazine + 2 H2O + phosphate  (cytosol)
   Genes: 573235.3.451_8.peg
   MetaNetX MNXR82301

3. riboflavin synthase, EC 2.5.1.9
   2 6,7-Dimethyl-8-(1-D-ribityl)lumazine → 4-(1-D-Ribitylamino)-5-aminouracil + Riboflavin  (cytosol)
   Genes: 573235.3.2430_10.peg
   MetaNetX MNXR84099

4. Riboflavin Kinase, EC 2.7.1.26
   ATP + Riboflavin → ADP + FMN + H+  (cytosol)
   Genes: 573235.3.22_17_19.peg
   KEGG R00549; MetaNetX MNXR103429

5. FMN Adenylyltransferase, EC 2.7.7.2
   ATP + FMN + H+ → FAD + Diphosphate  (cytosol)
   Genes: 573235.3.22_17_19.peg
   Rhea 17240; KEGG R00161; MetaNetX MNXR95501

6. FMN reductase, EC 1.5.1.29
   FMN + H+ + NADH → Reduced FMN + NAD+  (cytosol)
   Genes: ECO26_RS05605
   MetaNetX MNXR69003

7. diaminohydroxyphosphoribosylaminopryrimidine deaminase (25drapp), EC 3.5.4.26
   2,5-Diamino-6-(ribosylamino)-4-(3H)-pyrimidinone 5-phosphate + H2O + H+ → 5-Amino-6-(5-phosphoribosylamino)uracil + Ammonium  (cytosol)
   Genes: 573235.3.450_2_5.peg

8. 5-amino-6-(5-phosphoribosylamino)uracil reductase, EC 1.1.1.193
   5-Amino-6-(5-phosphoribosylamino)uracil + H+ + NADPH → 5-Amino-6-(5-phosphoribitylamino)uracil + NADP+  (cytosol)
   Genes: 573235.3.450_2_5.peg
   MetaNetX MNXR745

9. pyrimidine phosphatase, EC 3.1.3.-
   5-Amino-6-(5-phosphoribitylamino)uracil + H2O → 4-(1-D-Ribitylamino)-5-aminouracil + phosphate  (cytosol)
   MetaNetX MNXR4352

10. Ferroxidase, EC 1.16.3.1
   4 Fe2+ + 4 H+ + O2 → 4 Fe3+ + 2 H2O  (cytosol)
   Genes: ECO26_RS04955
   MetaNetX MNXR2250

11. GTP cyclohydrolase II, EC 3.5.4.25
   GTP + 3 H2O → 2,5-Diamino-6-hydroxy-4-(5-phosphoribosylamino)-pyrimidine + Formate + 2 H+ + Diphosphate  (cytosol)
   Genes: 573235.3.1871.peg
   MetaNetX MNXR2835

12. diaminohydroxyphosphoribosylaminopyrimidine deaminase, EC 3.5.4.26
   2,5-Diamino-6-hydroxy-4-(5-phosphoribosylamino)-pyrimidine + H2O + H+ → 5-Amino-6-(5-phosphoribosylamino)uracil + Ammonium  (cytosol)
   Genes: ECO26_RS02295 and ECO26_RS02295
   MetaNetX MNXR82287

13. GTP diphosphokinase, EC 2.7.6.5
   ATP + GTP → AMP + Guanosine 3-diphosphate 5-triphosphate + H+  (cytosol)
   Genes: ECO26_RS20170 or ECO26_RS26065
   MetaNetX MNXR69192

14. 5-Nucleotidase (dTMP), EC 3.1.3.35, 3.1.3.5, 3.1.3.89
   H2O + NMN → phosphate + N-Ribosylnicotinamide  (cytosol)
   Genes: ECO26_RS02645 or ECO26_RS27265
   MetaNetX MNXR15016

Subsystem: Vitamin B2 metabolism